Cofactor and Prosthetic Group Biosynthesis, FeS clusters metabolism in an organism or community that the file does not name
Subsystem of 4359 (SBRG/Pseudomonas_putida_GEMs), a genome-scale metabolic model of an organism or community that the file does not name. It holds 3 reactions and 5 genes.
The model file names no subsystems; reactions are grouped by the subsystem or pathway that their identifiers have in BiGG, VMH, KEGG or MetaCyc, so a group may be only a fragment of its pathway.

reaction | equation | compartment | EC | gene rule | PMID
I2FE2SSfdx: ISC 2Fe 2S Synthesis | 2 Ferredoxin oxided form 2Fe 2S + 2 Fe2+ + 2 IscS with bound sulfur + IscU scaffold protein => 2 Ferredoxin oxided form 2Fe 2S + 4 H+ + 2 IscS sulfur acceptor protein + IscU with bound [2Fe-2S] cluster | cytosol | - | PP_0847 and PP_0844 and (PP_0842 or PP_2435) and PP_0843 | -
I2FE2SS2fdx: ISC 2Fe 2S Synthesis II | 2 Ferredoxin oxided form 2Fe 2S + 2 Fe2+ + 2 IscS with bound sulfur + IscU with bound [2Fe-2S] cluster => 2 Ferredoxin oxided form 2Fe 2S + 4 H+ + 2 IscS sulfur acceptor protein + IscU with two bound [2Fe-2S] clusters | cytosol | - | PP_0847 and PP_0844 and (PP_0842 or PP_2435) and PP_0843 | -
I4FE4SRfdx: ISC 4Fe 4S Reduction | 2 Ferredoxin oxided form 2Fe 2S + 4 H+ + IscU with two bound [2Fe-2S] clusters => 2 Ferredoxin oxided form 2Fe 2S + IscU with bound [4Fe-4S] cluster | cytosol | - | PP_0847 and PP_0843 | -

Genes: PP_0847, PP_0844, PP_0842, PP_2435, PP_0843